KBase model GCF_900093775.1: Lysine biosynthesis
Organism: Bacillus glycinifermentans
9 reactions and 6 genes.
The model file names no subsystems; reactions are grouped by the subsystem or pathway that their identifiers have in BiGG, VMH, KEGG or MetaCyc, so a group may be only a fragment of its pathway.

reaction | equation | compartment | EC | gene rule | PMID
rxn03086_c0: Acetyl-L,L-diaminopimelate aminotransferase | 2-Oxoglutarate + N-acetyl-LL-2,6-diaminopimelate <-> L-Glutamate + L-2-Acetamido-6-oxopimelate | cytosol | 2.6.1.- | BGLY_RS08140 | -
rxn03030_c0: Acetyl-CoA:L-2,3,4,5-tetrahydrodipicolinate N2-acetyltransferase | H2O + Acetyl-CoA + tetrahydrodipicolinate <-> CoA + L-2-Acetamido-6-oxopimelate | cytosol | 2.3.1.89 | BGLY_RS08235 | -
rxn01972_c0: N6-Acetyl-LL-2,6-diaminoheptanedioate amidohydrolase | H2O + N-acetyl-LL-2,6-diaminopimelate <-> Acetate + LL-2,6-Diaminopimelate | cytosol | 3.5.1.47 | BGLY_RS08240 | -
rxn01974_c0: LL-2,6-Diaminoheptanedioate 2-epimerase | LL-2,6-Diaminopimelate <-> meso-2,6-Diaminopimelate | cytosol | 5.1.1.7 | BGLY_RS18810 | -
rxn02011_c0: UDP-N-acetylmuramoyl-L-alanyl-D-glutamate:(L)-meso-2,6-diaminoheptanedioate gamma-ligase (ADP-forming) | ATP + meso-2,6-Diaminopimelate + UDP-N-acetylmuramoyl-L-alanyl-D-glutamate -> ADP + Phosphate + H+ + UDP-N-acetylmuramoyl-L-alanyl-D-gamma-glutamyl-meso-2-6-diaminopimelate | cytosol | 6.3.2.13 | BGLY_RS08745 | -
rxn03164_c0: UDP-N-acetylmuramoyl-L-alanyl-D-glutamyl-meso-2,6-diaminoheptanedioate:D-alanyl-D-alanine ligase(ADP-forming) | ATP + Ala-Ala + UDP-N-acetylmuramoyl-L-alanyl-D-gamma-glutamyl-meso-2-6-diaminopimelate -> ADP + Phosphate + H+ + UDP-N-acetylmuramoyl-L-alanyl-D-glutamyl-6-carboxy-L-lysyl-D-alanyl- D-alanine | cytosol | 6.3.2.10, 6.3.2.15 | - | -
rxn00313_c0: meso-2,6-diaminoheptanedioate carboxy-lyase (L-lysine-forming) | H+ + meso-2,6-Diaminopimelate -> CO2 + L-Lysine | cytosol | 4.1.1.20 | BGLY_RS13640 | -
rxn03012_c0: rxn03012 | L-2-Amino-6-oxopimelate -> H2O + H+ + tetrahydrodipicolinate | cytosol | 3.5.99.- | - | -
rxn02929_c0: 2,3,4,5-Tetrahydrodipicolinate:NADP+ oxidoreductase | NADPH + H+ + Dihydrodipicolinate -> NADP + tetrahydrodipicolinate | cytosol | 1.3.1.26 | - | -

Genes: BGLY_RS08140, BGLY_RS08235, BGLY_RS18810, BGLY_RS08240, BGLY_RS08745, BGLY_RS13640